Metabolite Repair in an organism or community that the file does not name
Subsystem of JX_bin_40_pep (JianfengLiu1/Biohydrogen_GEMs_iMeta), a genome-scale metabolic model of an organism or community that the file does not name. It holds 7 reactions and 1 gene.
The model file names no subsystems; reactions are grouped by the subsystem or pathway that their identifiers have in BiGG, VMH, KEGG or MetaCyc, so a group may be only a fragment of its pathway.

1. NADH hydratase
   H2O + NADH -> (R)-NADHX  (cytosol)
   Genes: none (spontaneous)

2. NADHX epimerase
   Adenosine 5'-(3-{5-[(2S)-5-carbamoyl-2-hydroxy-3,4-dihydropyridin-1-yl]-5-deoxy-?-D-ribofuranosyl} dihydrogen diphosphate) <-> (R)-NADHX  (cytosol)
   Genes: JX_bin_40_GM000997

3. NADH hydratase
   H2O + NADH -> Adenosine 5'-(3-{5-[(2S)-5-carbamoyl-2-hydroxy-3,4-dihydropyridin-1-yl]-5-deoxy-?-D-ribofuranosyl} dihydrogen diphosphate)  (cytosol)
   Genes: none (spontaneous)

4. NADHX dehydratase
   ADP + Adenosine 5'-(3-{5-[(2S)-5-carbamoyl-2-hydroxy-3,4-dihydropyridin-1-yl]-5-deoxy-?-D-ribofuranosyl} dihydrogen diphosphate) -> AMP + H+ + NADH + Phosphate  (cytosol)
   Genes: JX_bin_40_GM000997

5. NADPH hydratase
   H2O + NADPH -> (R)-NADPHX  (cytosol)
   Genes: none (spontaneous)

6. NADPHX epimerase
   (R)-NADPHX <-> (S)-NADPHX  (cytosol)
   Genes: JX_bin_40_GM000997

7. NADPHX dehydratase
   ADP + (S)-NADPHX -> AMP + H+ + NADPH + Phosphate  (cytosol)
   Genes: JX_bin_40_GM000997